Path2Models BMID000000141563: Xylene degradation
Organism: Rhodospirillum centenum (strain ATCC 51521 / SW)
3 reactions.
The model assigns no subsystems; reactions are grouped by the KEGG pathway of their KEGG reaction, so a group may be only a fragment of its pathway. Arrows are two-way because the pipeline did not curate directions.

1. R05297 (MNXR55808_i), EC 4.2.1.132, 4.2.1.80
   2-Hydroxy-cis-hex-2,4-dienoate + H2O <-> 4-hydroxy-2-oxohexanoate  (intracellular)

2. R05298 (MNXR2998_i), EC 4.1.3.-, 4.1.3.39
   pyruvate + propanal <-> 4-hydroxy-2-oxohexanoate  (intracellular)

3. acetaldehyde:NAD+ oxidoreductase (CoA-acetylating) (MNXR353_i), EC 1.2.1.10
   H(+) + NADH(2-) + acetyl-CoA(4-) <-> CoA + acetaldehyde + NAD(+)  (intracellular)